Phenylalanine, tyrosine and tryptophan biosynthesis in Desulfovibrio desulfuricans (strain G20)
Subsystem of Path2Models BMID000000140766, a genome-scale metabolic model of Desulfovibrio desulfuricans (strain G20). It holds 30 reactions and 47 genes.
The model assigns no subsystems; reactions are grouped by the KEGG pathway of their KEGG reaction, so a group may be only a fragment of its pathway. Arrows are two-way because the pipeline did not curate directions.

- H2O + D-glyceraldehyde 3-phosphate + L-tryptophan zwitterion ⇌ L-serine + (1S,2R)-1-C-(indol-3-yl)glycerol 3-phosphate(2-) in the intracellular. L-serine hydro-lyase [adding 1-C-(indol-3-yl)glycerol 3-phosphate; L-tryptophan and glyceraldehyde-3-phosphate-forming] (EC 4.2.1.20), encoded by Dde_0079 or Dde_3478 or Dde_3479 or MetaCyc_GH1L_59_MONOMER or MetaCyc_GH1L_3099_MONOMER or MetaCyc_GH1L_3100_MONOMER.
- indole + D-glyceraldehyde 3-phosphate ⇌ (1S,2R)-1-C-(indol-3-yl)glycerol 3-phosphate(2-) in the intracellular. (1S,2R)-1-C-(indol-3-yl)glycerol 3-phosphate D-glyceraldehyde-3-phosphate-lyase (EC 4.1.2.8, 4.2.1.20), encoded by Dde_3478 or MetaCyc_GH1L_59_MONOMER or MetaCyc_GH1L_3099_MONOMER or MetaCyc_GH1L_3100_MONOMER.
- H(+) + 1-(2-carboxylatophenylamino)-1-deoxy-D-ribulose 5-phosphate(3-) ⇌ CO(2) + H2O + (1S,2R)-1-C-(indol-3-yl)glycerol 3-phosphate(2-) in the intracellular. 1-(2-Carboxyphenylamino)-1-deoxy-D-ribulose-5-phosphate carboxy-lyase(cyclizing) (EC 4.1.1.48), encoded by Dde_3481 or MetaCyc_GH1L_3102_MONOMER.
- H(+) + prephenate ⇌ CO(2) + H2O + keto-phenylpyruvate in the intracellular. prephenate hydro-lyase (decarboxylating; phenylpyruvate-forming) (EC 1.3.1.12, 4.2.1.51, 4.2.1.91), encoded by Dde_3487 or MetaCyc_GH1L_3108_MONOMER.
- H(+) + L-arogenate(1-) ⇌ CO(2) + H2O + L-phenylalanine in the intracellular. L-arogenate hydro-lyase (decarboxylating; L-phenylalanine-forming) (EC 4.2.1.51, 4.2.1.91), encoded by Dde_3487.
- prephenate + NAD(+) ⇌ NADH(2-) + CO(2) + 3-(4-hydroxyphenyl)pyruvate in the intracellular. Prephenate:NAD+ oxidoreductase(decarboxylating) (EC 1.3.1.12, 1.3.1.43, 1.3.1.52), encoded by Dde_3485 or MetaCyc_GH1L_3106_MONOMER.
- 2-oxoglutarate + L-tyrosine zwitterion ⇌ 3-(4-hydroxyphenyl)pyruvate + L-glutamate in the intracellular. L-tyrosine:2-oxoglutarate aminotransferase (EC 2.6.1.1, 2.6.1.5, 2.6.1.57, 2.6.1.9), encoded by Dde_1103 or Dde_3596 or Dde_1453 or MetaCyc_GH1L_530_MONOMER or MetaCyc_GH1L_1189_MONOMER.
- CO(2) + 3-(4-hydroxyphenyl)pyruvate + NADPH ⇌ NADP(+) + prephenate in the intracellular. Prephenate:NADP+ oxidoreductase(decarboxylating) (EC 1.3.1.13, 1.3.1.43), encoded by Dde_3485 or MetaCyc_GH1L_3106_MONOMER.
- H(+) + NADPH + 3-Dehydroshikimate ⇌ NADP(+) + shikimate in the intracellular. Shikimate:NADP+ 3-oxidoreductase (EC 1.1.1.25, 1.1.1.282), encoded by Dde_3564 or MetaCyc_GH1L_3175_MONOMER.
- H(+) + 3-phosphoshikimate + ADP ⇌ ATP + shikimate in the intracellular. ATP:shikimate 3-phosphotransferase (EC 2.7.1.71), encoded by Dde_2609 or Dde_2728 or MetaCyc_GH1L_2336_MONOMER or MetaCyc_GH1L_2442_MONOMER.
- 3-Dehydroshikimate + pyrroloquinoline quinol(3-) ⇌ pyrroloquinoline quinone + shikimate in the intracellular. Shikimate:pyrroloquinoline-quinone 3-oxidoreductase (EC 1.1.5.8, 1.1.99.25), encoded by Dde_3564.
- H(+) + NADH(2-) + 3-Dehydroshikimate ⇌ shikimate + NAD(+) in the intracellular. shikimate:NAD+ 3-oxidoreductase (EC 1.1.1.-, 1.1.1.25, 1.1.1.282), encoded by Dde_3564.
- H2O + 2-amino-2,3,7-trideoxy-D-lyxo-hept-6-ulosonate + NAD(+) ⇌ H(+) + NADH(2-) + NH4(+) + (-)-3-dehydroquinate in the intracellular. R08569 (EC 1.4.1.-, 1.4.1.24), encoded by Dde_3488.
- H2O + 3-Dehydroshikimate ⇌ (-)-3-dehydroquinate in the intracellular. 3-Dehydroquinate hydro-lyase (EC 4.2.1.10), encoded by Dde_1952 or MetaCyc_GH1L_1739_MONOMER.
- (-)-3-dehydroquinate + phosphate ⇌ 7-phospho-2-dehydro-3-deoxy-D-arabino-heptonate in the intracellular. 2-Dehydro-3-deoxy-D-arabino-heptonate 7-phosphate phosphate-lyase (cyclyzing) (EC 4.2.3.4, 4.6.1.3), encoded by MetaCyc_GH1L_3109_MONOMER.
- H2O + D-erythrose 4-phosphate(2-) + phosphoenolpyruvate ⇌ 7-phospho-2-dehydro-3-deoxy-D-arabino-heptonate + phosphate in the intracellular. Phosphoenolpyruvate:D-erythrose-4-phosphate C-(1-carboxyvinyl)transferase (phosphate hydrolysing, 2-carboxy-2-oxoethyl-forming) (EC 2.5.1.54, 4.1.2.15), no gene assigned.
- H2O + NAD(+) + L-phenylalanine ⇌ H(+) + NADH(2-) + NH4(+) + keto-phenylpyruvate in the intracellular. L-phenylalanine:NAD+ oxidoreductase (deaminating) (EC 1.4.1.20, 1.4.1.9), encoded by Dde_1103 or Dde_1453 or Dde_3596.
- H(+) + anthranilate + H2O + pyruvate ⇌ NH4(+) + chorismate(2-) in the intracellular. chorismate pyruvate-lyase (amino-accepting; anthranilate-forming) (EC 4.1.3.27), encoded by Dde_3483 or Dde_3484.
- chorismate(2-) + phosphate ⇌ 5-O-(1-carboxylatovinyl)-3-phosphonatoshikimate in the intracellular. 5-O-(1-Carboxyvinyl)-3-phosphoshikimate phosphate-lyase (chorismate-forming) (EC 4.2.3.5), encoded by Dde_2726 or MetaCyc_GH1L_2440_MONOMER.
- 3-phosphoshikimate + phosphoenolpyruvate ⇌ 5-O-(1-carboxylatovinyl)-3-phosphonatoshikimate + phosphate in the intracellular. Phosphoenolpyruvate:3-phosphoshikimate 5-O-(1-carboxyvinyl)-transferase (EC 2.5.1.19), encoded by Dde_3486 or MetaCyc_GH1L_3107_MONOMER.
- H(+) + anthranilate + pyruvate + L-glutamate ⇌ chorismate(2-) + L-glutamine zwitterion in the intracellular. Chorismate pyruvate-lyase (amino-accepting) (EC 4.1.3.27), encoded by Dde_3483 or Dde_3484 or MetaCyc_GH1L_3104_MONOMER or MetaCyc_GH1L_3105_MONOMER or MetaCyc_GH1L_3227_MONOMER or MetaCyc_GH1L_3228_MONOMER.
- chorismate(2-) ⇌ prephenate in the intracellular. Chorismate pyruvatemutase (EC 5.4.99.5), encoded by Dde_3487 or MetaCyc_GH1L_3108_MONOMER.
- H2O + dioxygen + L-phenylalanine ⇌ NH4(+) + keto-phenylpyruvate + hydrogen peroxide in the intracellular. L-Phenylalanine:oxygen oxidoreductase (deaminating) (EC 1.4.3.2), encoded by Dde_1103 or Dde_1453 or Dde_3596.
- H(+) + H2O + dioxygen + L-tyrosine zwitterion ⇌ H(+) + NH4(+) + 3-(4-hydroxyphenyl)pyruvate + hydrogen peroxide in the intracellular. L-Tyrosine:oxygen oxidoreductase (deaminating) (EC 1.4.3.2), encoded by Dde_1103 or Dde_1453 or Dde_3596.
- pyruvate + L-tyrosine zwitterion ⇌ 3-(4-hydroxyphenyl)pyruvate + L-alanine zwitterion in the intracellular. L-tyrosine:pyruvate aminotransferase (EC 2.6.1.58), encoded by Dde_1103 or Dde_1453 or Dde_3596.
- pyruvate + L-phenylalanine ⇌ keto-phenylpyruvate + L-alanine zwitterion in the intracellular. L-phenylalanine:pyruvate aminotransferase (EC 2.6.1.58), encoded by Dde_1103 or Dde_1453 or Dde_3596.
- 2-oxoglutarate + L-phenylalanine ⇌ keto-phenylpyruvate + L-glutamate in the intracellular. L-Phenylalanine:2-oxoglutarate aminotransferase (EC 2.6.1.1, 2.6.1.24, 2.6.1.42, 2.6.1.5, 2.6.1.57, 2.6.1.58, 2.6.1.60, 2.6.1.7, 2.6.1.9), encoded by Dde_1453 or Dde_1103 or Dde_3596 or MetaCyc_GH1L_530_MONOMER or MetaCyc_GH1L_1189_MONOMER or MetaCyc_GH1L_437_MONOMER or MetaCyc_GH1L_957_MONOMER or MetaCyc_GH1L_1963_MONOMER or MetaCyc_GH1L_3204_MONOMER.
- H2O + L-tryptophan zwitterion ⇌ indole + L-serine in the intracellular. L-serine hydro-lyase (adding indole; L-tryptophan-forming) (EC 4.2.1.122, 4.2.1.20), encoded by Dde_0079 or Dde_3479 or Dde_3478 or MetaCyc_GH1L_59_MONOMER or MetaCyc_GH1L_3099_MONOMER or MetaCyc_GH1L_3100_MONOMER.
- anthranilate + 5-phosphoribosyl diphosphate ⇌ diphosphate(3-) + N-(5-phosphonato-beta-D-ribosyl)anthranilate in the intracellular. N-(5-Phospho-D-ribosyl)anthranilate:pyrophosphate phosphoribosyl-transferase (EC 2.4.2.18), encoded by Dde_3482 or MetaCyc_GH1L_3103_MONOMER.
- N-(5-phosphonato-beta-D-ribosyl)anthranilate ⇌ 1-(2-carboxylatophenylamino)-1-deoxy-D-ribulose 5-phosphate(3-) in the intracellular. N-(5-Phospho-beta-D-ribosyl)anthranilate ketol-isomerase (EC 5.3.1.24), encoded by Dde_1054 or Dde_3480 or MetaCyc_GH1L_913_MONOMER or MetaCyc_GH1L_3101_MONOMER.

Genes: Dde_0079, Dde_3478, Dde_3479, MetaCyc_GH1L_59_MONOMER, MetaCyc_GH1L_3099_MONOMER, MetaCyc_GH1L_3100_MONOMER, Dde_1103, Dde_3596, Dde_1453, MetaCyc_GH1L_530_MONOMER, MetaCyc_GH1L_1189_MONOMER, MetaCyc_GH1L_437_MONOMER, MetaCyc_GH1L_957_MONOMER, MetaCyc_GH1L_1963_MONOMER, MetaCyc_GH1L_3204_MONOMER, Dde_2726, MetaCyc_GH1L_2440_MONOMER, Dde_3481, MetaCyc_GH1L_3102_MONOMER, Dde_1054, Dde_3480, MetaCyc_GH1L_913_MONOMER, MetaCyc_GH1L_3101_MONOMER, Dde_3482, MetaCyc_GH1L_3103_MONOMER, Dde_3483, Dde_3484, MetaCyc_GH1L_3104_MONOMER, MetaCyc_GH1L_3105_MONOMER, MetaCyc_GH1L_3227_MONOMER, MetaCyc_GH1L_3228_MONOMER, Dde_3487, MetaCyc_GH1L_3108_MONOMER, Dde_3485, MetaCyc_GH1L_3106_MONOMER, Dde_3486, MetaCyc_GH1L_3107_MONOMER, Dde_2609, Dde_2728, MetaCyc_GH1L_2336_MONOMER, MetaCyc_GH1L_2442_MONOMER, Dde_3564, MetaCyc_GH1L_3175_MONOMER, Dde_1952, MetaCyc_GH1L_1739_MONOMER, Dde_3488, MetaCyc_GH1L_3109_MONOMER